One subsystem of Amborella_trichopoda_SEED_model (dengxiao01/model_contorl), a genome-scale metabolic model of Amborella trichopoda: 3 reactions and 4 genes.
The model file names no subsystems; reactions are grouped by the subsystem or pathway that their identifiers have in BiGG, VMH, KEGG or MetaCyc, so a group may be only a fragment of its pathway.

reaction | equation | compartment | EC | gene rule | PMID
alpha ketoglutarate dehydrogenase m0 | CO2 + Oxo-glutarate-dehydro-suc-DH-lipoyl -> 2-Oxoglutarate + 2 H+ + Oxo-glutarate-dehydrogenase-lipoyl | mitochondria_0 | 1.2.4.2 | evm_27.model.AmTr_v1.0_scaffold00168.19 | -
RXN-7716 | NAD + Oxo-glutarate-dehydrogenase-DH-lipoyl <-> NADH + H+ + Oxo-glutarate-dehydrogenase-lipoyl | mitochondria_0 | 1.8.1.4 | evm_27.model.AmTr_v1.0_scaffold00014.114 or evm_27.model.AmTr_v1.0_scaffold00064.49 | -
dihydrolipoyllysine residue succinyltransferase m0 | CoA + Oxo-glutarate-dehydro-suc-DH-lipoyl -> H+ + Succinyl-CoA + Oxo-glutarate-dehydrogenase-DH-lipoyl | mitochondria_0 | 2.3.1.61 | evm_27.model.AmTr_v1.0_scaffold00165.2 | -

Subsystem: 2-oxoglutarate decarboxylation to succinyl-CoA